Path2Models BMID000000141950: Fatty acid elongation
Organism: Campylobacter jejuni (strain RM1221)
1 reaction and 1 gene.
The model assigns no subsystems; reactions are grouped by the KEGG pathway of their KEGG reaction, so a group may be only a fragment of its pathway. Arrows are two-way because the pipeline did not curate directions.

reaction | equation | compartment | EC | gene rule | PMID
Palmitoyl-CoA hydrolase | H2O + palmitoyl-CoA <-> H(+) + palmitate + CoA | intracellular | 3.1.2.2, 3.1.2.22 | CJE0993 | -